S92_minglc_871_04-11-2021 (andreas-wagner-uzh/community-assembly-2022): genome-scale metabolic model of an organism or community that the file does not name
File S92_minglc_871_04-11-2021.xml in the GitHub repository andreas-wagner-uzh/community-assembly-2022.

The model has 2163 reactions, 5616 metabolites and 0 genes. Metabolites by compartment: cytosol 4836, periplasm 447, extracellular space 333.
The model file names no subsystems; reactions are grouped by the subsystem or pathway that their identifiers have in BiGG, VMH, KEGG or MetaCyc, so a group may be only a fragment of its pathway.

Subsystems (reactions, genes):
- Transport: 775, 0
- Reactions with no subsystem: 741, 0
- Exchange and demand reactions: 315, 0
- Purine metabolism: 16, 0
- Tyrosine metabolism: 13, 0
- Arginine and proline metabolism: 13, 0
- Phenylalanine metabolism: 11, 0
- Benzoate degradation: 10, 0
- Glycine, serine and threonine metabolism: 10, 0
- Cysteine and methionine metabolism: 8, 0
- C5-Branched dibasic acid metabolism: 7, 0
- Methane metabolism: 7, 0
- Glyoxylate and dicarboxylate metabolism: 7, 0
- Pantothenate and CoA biosynthesis: 6, 0
- Aminobenzoate degradation: 6, 0
- Steroid hormone biosynthesis: 6, 0
- Pentose phosphate pathway: 6, 0
- Primary bile acid biosynthesis: 6, 0
- Pyrimidine metabolism: 6, 0
- Lysine degradation: 5, 0
- Tryptophan metabolism: 5, 0
- Chlorocyclohexane and chlorobenzene degradation: 5, 0
- Pyruvate metabolism: 5, 0
- Galactose metabolism: 5, 0
- Phenylpropanoid biosynthesis: 5, 0
- Phenylalanine, tyrosine and tryptophan biosynthesis: 5, 0
- Nicotinate and nicotinamide metabolism: 5, 0
- Propanoate metabolism: 4, 0
- Glycerophospholipid metabolism: 4, 0
- Folate biosynthesis: 4, 0
- Butanoate metabolism: 4, 0
- Lysine biosynthesis: 4, 0
- Caffeine metabolism: 4, 0
- Histidine metabolism: 4, 0
- Polyketide sugar unit biosynthesis: 4, 0
- Ascorbate and aldarate metabolism: 4, 0
- Riboflavin metabolism: 4, 0
- Glycolysis / Gluconeogenesis: 4, 0
- Carbon fixation in photosynthetic organisms: 4, 0
- Fructose and mannose metabolism: 4, 0
- DDT degradation: 3, 0
- Flavonoid biosynthesis: 3, 0
- Starch and sucrose metabolism: 3, 0
- beta-Alanine metabolism: 3, 0
- Pentose and glucuronate interconversions: 3, 0
- One carbon pool by folate: 3, 0
- Terpenoid backbone biosynthesis: 3, 0
- Alanine, aspartate and glutamate metabolism: 3, 0
- Vitamin B6 metabolism: 3, 0
- Ubiquinone and other terpenoid-quinone biosynthesis: 2, 0
- Naphthalene degradation: 2, 0
- adenosylcobalamin biosynthesis II (aerobic): 2, 0
- Amino sugar and nucleotide sugar metabolism: 2, 0
- Phosphonate and phosphinate metabolism: 2, 0
- Valine, leucine and isoleucine biosynthesis: 2, 0
- propene degradation: 2, 0
- Thiamine metabolism: 2, 0
- Porphyrin and chlorophyll metabolism: 2, 0
- Retinol metabolism: 2, 0
- Synthesis and degradation of ketone bodies: 2, 0
- Xylene degradation: 2, 0
- Carbon fixation pathways in prokaryotes: 2, 0
- D-Arginine and D-ornithine metabolism: 2, 0
- Valine, leucine and isoleucine degradation: 2, 0
- Fatty acid elongation: 2, 0
- Taurine and hypotaurine metabolism: 2, 0
- Chloroalkane and chloroalkene degradation: 2, 0
- Biosynthesis of unsaturated fatty acids: 1, 0
- sorbitol biosynthesis II: 1, 0
- Biosynthesis of 12-, 14- and 16-membered macrolides: 1, 0
- Arachidonic acid metabolism: 1, 0
- rosmarinic acid biosynthesis I: 1, 0
- 4-hydroxyphenylacetate degradation: 1, 0
- Glutathione metabolism: 1, 0
- sulfide oxidation III (persulfide dioxygenase): 1, 0
- Sphingolipid metabolism: 1, 0
- alliin metabolism: 1, 0
- rubber biosynthesis: 1, 0
- L-arginine degradation XI: 1, 0
- Nitrogen metabolism: 1, 0
- D-sorbitol biosynthesis I: 1, 0
- Tropane, piperidine and pyridine alkaloid biosynthesis: 1, 0
- Steroid biosynthesis: 1, 0
- Sulfur metabolism: 1, 0
- Isoflavonoid biosynthesis: 1, 0
- Fluorobenzoate degradation: 1, 0
- Spodoptera littoralis pheromone biosynthesis: 1, 0
- Penicillin and cephalosporin biosynthesis: 1, 0
- cinchona alkaloids biosynthesis: 1, 0
- Styrene degradation: 1, 0
- bile acid biosynthesis, neutral pathway: 1, 0
- L-lysine degradation VI: 1, 0
- Dioxin degradation: 1, 0
- phytyl diphosphate biosynthesis: 1, 0
- L-proline biosynthesis II (from arginine): 1, 0
- Toluene degradation: 1, 0
- TCA cycle IV (2-oxoglutarate decarboxylase): 1, 0
- Caprolactam degradation: 1, 0
- unsaturated, even numbered fatty acid beta-oxidation: 1, 0
- glycolate and glyoxylate degradation III: 1, 0
- D-Alanine metabolism: 1, 0
- mannitol biosynthesis: 1, 0
- D-Glutamine and D-glutamate metabolism: 1, 0
- Atrazine degradation: 1, 0
- Biotin metabolism: 1, 0
- Cyanoamino acid metabolism: 1, 0

Biomass reaction ECOLI_1_Biomass: H2O [cytosol] + ATP [cytosol] + NAD [cytosol] + NADP [cytosol] + CoA [cytosol] + FAD [cytosol] + Pyridoxal phosphate [cytosol] + S-Adenosyl-L-methionine [cytosol] + Fe2+ [cytosol] + L-Glutamate [cytosol] + Heme [cytosol] + Manganese [cytosol] + Glycine [cytosol] + Zn2+ [cytosol] + L-Alanine [cytosol] + GTP [cytosol] + L-Lysine [cytosol] + L-Aspartate [cytosol] + Sulfate [cytosol] + L-Arginine [cytosol] + CTP [cytosol] + L-Glutamine [cytosol] + L-Serine [cytosol] + TPP [cytosol] + L-Methionine [cytosol] + UTP [cytosol] + Ca2+ [cytosol] + L-Tryptophan [cytosol] + L-Phenylalanine [cytosol] + L-Tyrosine [cytosol] + L-Cysteine [cytosol] + Tetrahydrofolate [cytosol] + C00115 [cytosol] + L-Leucine [cytosol] + dATP [cytosol] + L-Histidine [cytosol] + 5-10-Methylenetetrahydrofolate [cytosol] + L-Proline [cytosol] + L-Asparagine [cytosol] + Co2+ [cytosol] + L-Valine [cytosol] + L-Threonine [cytosol] + 10-Formyltetrahydrofolate [cytosol] + K+ [cytosol] + Riboflavin [cytosol] + dGTP [cytosol] + Mg [cytosol] + L-Isoleucine [cytosol] + dCTP [cytosol] + TTP [cytosol] + Siroheme [cytosol] + NH3 [cytosol] + C03543 [cytosol] + 2-Octaprenyl-6-hydroxyphenol [cytosol] + kdo2-lipid iva [extracellular space] + Molybdate [cytosol] + cu2 [cytosol] + fe3 [cytosol] + murein5px4p [periplasm] + Phosphatidylethanolamine (dihexadecanoyl, n-C16:0) [cytosol] + pe160 [periplasm] + Phosphatidylethanolamine (dihexadec-9enoyl, n-C16:1) [cytosol] + pe161 [periplasm] => ADP [cytosol] + Phosphate [cytosol] + PPi [cytosol] + H+ [cytosol]

Biomass reaction E. coli biomass objective function (iJO1366) - WT - with 53.95 GAM estimate: 0.000223 2-Demethylmenaquinol 8 [cytosol] + 2.5e-05 [2Fe-2S] iron-sulfur cluster [cytosol] + 0.000248 [4Fe-4S] iron-sulfur cluster [cytosol] + 48.7529 H2O [cytosol] + 54.12 ATP [cytosol] + 0.001787 NAD [cytosol] + 4.5e-05 NADH [cytosol] + 0.000335 NADPH [cytosol] + 0.000112 NADP [cytosol] + 0.000168 CoA [cytosol] + 0.000223 FAD [cytosol] + 0.000223 Pyridoxal phosphate [cytosol] + 0.000223 S-Adenosyl-L-methionine [cytosol] + 0.006388 Fe2+ [cytosol] + 0.000279 Acetyl-CoA [cytosol] + 0.255712 L-Glutamate [cytosol] + 0.000223 Heme [cytosol] + 0.000658 Manganese [cytosol] + 0.595297 Glycine [cytosol] + 0.000324 Zn2+ [cytosol] + 0.499149 L-Alanine [cytosol] + 0.209121 GTP [cytosol] + 0.333448 L-Lysine [cytosol] + 0.234232 L-Aspartate [cytosol] + 0.000223 GSH [cytosol] + 0.004126 Sulfate [cytosol] + 0.28742 L-Arginine [cytosol] + 0.129799 CTP [cytosol] + 0.255712 L-Glutamine [cytosol] + 0.209684 L-Serine [cytosol] + 0.000223 TPP [cytosol] + 0.149336 L-Methionine [cytosol] + 0.140101 UTP [cytosol] + 0.004952 Ca2+ [cytosol] + 0.055234 L-Tryptophan [cytosol] + 0.180021 L-Phenylalanine [cytosol] + 0.133993 L-Tyrosine [cytosol] + 3.1e-05 Malonyl-CoA [cytosol] + 9.8e-05 Succinyl-CoA [cytosol] + 0.088988 L-Cysteine [cytosol] + 0.000223 Tetrahydrofolate [cytosol] + 2e-06 btn [cytosol] + 0.437778 L-Leucine [cytosol] + 0.024805 dATP [cytosol] + 0.03327 Putrescine [cytosol] + 0.092056 L-Histidine [cytosol] + 0.000223 5-10-Methylenetetrahydrofolate [cytosol] + 0.214798 L-Proline [cytosol] + 0.234232 L-Asparagine [cytosol] + 2.4e-05 Co2+ [cytosol] + 0.154187 glycogen [cytosol] + 0.411184 L-Valine [cytosol] + 0.246506 L-Threonine [cytosol] + 0.000223 adocbl [cytosol] + 0.000223 10-Formyltetrahydrofolate [cytosol] + 0.18569 K+ [cytosol] + 0.000223 chor [cytosol] + 0.000223 Riboflavin [cytosol] + 0.025612 dGTP [cytosol] + 0.000307 ni2 [cytosol] + 0.008253 Mg [cytosol] + 0.006744 Spermidine [cytosol] + 0.000223 QH2 [cytosol] + 0.282306 L-Isoleucine [cytosol] + 0.000223 5mthf [cytosol] + 0.025612 dCTP [cytosol] + 0.024805 TTP [cytosol] + 0.004952 cl [cytosol] + 0.000223 Siroheme [cytosol] + 0.012379 NH3 [cytosol] + 5.5e-05 udcpdp [cytosol] + 0.000223 Menaquinol [cytosol] + 7e-06 Molybdate [cytosol] + 0.000116 Bis-molybdopterin guanine dinucleotide [cytosol] + 0.002944 clpn160 [periplasm] + 0.00229 clpn161 [periplasm] + 0.00118 clpn181 [periplasm] + 0.008151 colipa [extracellular space] + 0.000674 cu2 [cytosol] + 0.000223 Enterochelin [cytosol] + 0.007428 fe3 [cytosol] + 0.000223 Heme O C49H56FeN4O5 [cytosol] + 3e-06 Lipoate (protein bound) [cytosol] + 7e-06 Molybdopterin cytosine dinucleotide [cytosol] + 7e-06 Molybdopterin guanine dinucleotide [cytosol] + 0.001345 murein3p3p [periplasm] + 0.000605 murein3px4p [periplasm] + 0.005381 murein4p4p [periplasm] + 0.005448 murein4px4p [periplasm] + 0.000673 murein4px4px4p [periplasm] + 0.012366 Phosphatidylethanolamine (dihexadecanoyl, n-C16:0) [cytosol] + 0.031798 pe160 [periplasm] + 0.009618 Phosphatidylethanolamine (dihexadec-9enoyl, n-C16:1) [cytosol] + 0.024732 pe161 [periplasm] + 0.004957 Phosphatidylethanolamine (dioctadec-11-enoyl, n-C18:1) [cytosol] + 0.012747 pe181 [periplasm] + 0.005707 Phosphatidylglycerol (dihexadecanoyl, n-C16:0) [cytosol] + 0.004892 pg160 [periplasm] + 0.004439 Phosphatidylglycerol (dihexadec-9-enoyl, n-C16:1) [cytosol] + 0.003805 pg161 [periplasm] + 0.002288 Phosphatidylglycerol (dioctadec-11-enoyl, n-C18:1) [cytosol] + 0.001961 pg181 [periplasm] => 53.95 ADP [cytosol] + 53.9459 Phosphate [cytosol] + 0.749831 PPi [cytosol] + 53.95 H+ [cytosol]